Nucleotide metabolism - Aggregatibacter actinomycetemcomitans NUM4039
KEGG pathway aacn01232
Organism: Aggregatibacter actinomycetemcomitans NUM4039 (Prokaryotes > Bacteria > other Gammaproteobacteria > Aggregatibacter)
Derived from the reference map by orthology, which does not show that the pathway is active here.
Class: Pathway map

Deoxyribonucleotide biosynthesis, ADP/GDP/CDP/UDP => dATP/dGTP/dCTP/dUTP (module M00053, complete in this genome)
1. ADP => dADP. dADP + Thioredoxin disulfide + H2O <=> Thioredoxin + ADP (R02017, EC 1.17.4.1). Catalysed by ribonucleoside-diphosphate reductase alpha chain: AANUM_1632, AANUM_1704; ribonucleoside-diphosphate reductase beta chain: AANUM_1627, AANUM_1703.
2. dADP <=> dATP. ATP + dADP <=> ADP + dATP (R01137, EC 2.7.4.6). Catalysed by nucleoside-diphosphate kinase: ndk (AANUM_0927).
3. New starting compound: GDP => dGDP. dGDP + Thioredoxin disulfide + H2O <=> GDP + Thioredoxin (R02019, EC 1.17.4.1). Catalysed by ribonucleoside-diphosphate reductase alpha chain: AANUM_1632, AANUM_1704; ribonucleoside-diphosphate reductase beta chain: AANUM_1627, AANUM_1703.
4. dGDP <=> dGTP. ATP + dGDP <=> ADP + dGTP (R01857, EC 2.7.4.6). Catalysed by nucleoside-diphosphate kinase: ndk.
5. New starting compound: CDP => dCDP. dCDP + Thioredoxin disulfide + H2O <=> Thioredoxin + CDP (R02024, EC 1.17.4.1). Catalysed by ribonucleoside-diphosphate reductase alpha chain: AANUM_1632, AANUM_1704; ribonucleoside-diphosphate reductase beta chain: AANUM_1627, AANUM_1703.
6. dCDP <=> dCTP. ATP + dCDP <=> ADP + dCTP (R02326, EC 2.7.4.6). Catalysed by nucleoside-diphosphate kinase: ndk.
7. New starting compound: UDP <=> dUDP. dUDP + Thioredoxin disulfide + H2O <=> Thioredoxin + UDP (R02018, EC 1.17.4.1). Catalysed by ribonucleoside-diphosphate reductase alpha chain: AANUM_1632, AANUM_1704; ribonucleoside-diphosphate reductase beta chain: AANUM_1627, AANUM_1703.
8. dUDP <=> dUTP. ATP + dUDP <=> ADP + dUTP (R02331, EC 2.7.4.6). Catalysed by nucleoside-diphosphate kinase: ndk.

Pyrimidine deoxyribonucleotide biosynthesis, UDP => dTTP (module M00938, complete in this genome)
1. UDP <=> dUDP. Reaction R02018 (AANUM_1632, AANUM_1704, AANUM_1627, AANUM_1703), as in step 7 of module M00053.
2. dUDP <=> dUTP. Reaction R02331 (ndk), as in step 8 of module M00053.
3. dUTP => dUMP. dUTP + H2O <=> dUMP + Diphosphate (R02100, EC 3.6.1.23). Catalysed by dUTP diphosphatase: AANUM_0809.
4. dUMP => dTMP. dUMP + 5,10-Methylenetetrahydrofolate <=> Dihydrofolate + dTMP (R02101, EC 2.1.1.45). Catalysed by thymidylate synthase: thyA (AANUM_1204).
5. dTMP => dTDP. ATP + dTMP <=> ADP + dTDP (R02094, EC 2.7.4.9). Catalysed by dTMP kinase: tmk (AANUM_1075).
6. dTDP <=> dTTP. ATP + dTDP <=> ADP + dTTP (R02093, EC 2.7.4.6). Catalysed by nucleoside-diphosphate kinase: ndk.

Guanine ribonucleotide biosynthesis, IMP => GDP,GTP (module M00050, complete in this genome)
1. IMP => Xanthosine 5'-phosphate. IMP + NAD+ + H2O <=> Xanthosine 5'-phosphate + NADH + H+ (R01130, EC 1.1.1.205). Catalysed by IMP dehydrogenase: AANUM_2063.
2. Xanthosine 5'-phosphate => GMP. ATP + Xanthosine 5'-phosphate + Ammonia <=> AMP + Diphosphate + GMP (R01230, EC 6.3.5.2). Catalysed by GMP synthase (glutamine-hydrolysing): guaA (AANUM_1420). Alternatively: ATP + Xanthosine 5'-phosphate + L-Glutamine + H2O <=> AMP + Diphosphate + GMP + L-Glutamate (R01231, EC 6.3.5.2). Catalysed by GMP synthase (glutamine-hydrolysing): guaA.
3. GMP <=> GDP. ATP + GMP <=> ADP + GDP (R00332, EC 2.7.4.8). Catalysed by guanylate kinase: gmk (AANUM_0172).
4. GDP <=> GTP. ATP + GDP <=> ADP + GTP (R00330, EC 2.7.4.6). Catalysed by nucleoside-diphosphate kinase: ndk.

Pyrimidine ribonucleotide biosynthesis, UMP => UDP/UTP,CDP/CTP (module M00052, complete in this genome)
1. UMP <=> UDP. ATP + UMP <=> ADP + UDP (R00158, EC 2.7.4.22). Catalysed by uridylate kinase: AANUM_0634.
2. UDP <=> UTP. ATP + UDP <=> ADP + UTP (R00156, EC 2.7.4.6). Catalysed by nucleoside-diphosphate kinase: ndk.
3. UTP => CTP. ATP + UTP + Ammonia <=> ADP + Orthophosphate + CTP (R00571, EC 6.3.4.2). Catalysed by CTP synthase: AANUM_0289. Alternatively: ATP + UTP + L-Glutamine + H2O <=> ADP + Orthophosphate + CTP + L-Glutamate (R00573, EC 6.3.4.2). Catalysed by CTP synthase: AANUM_0289.
4. CTP <=> CDP. ATP + CDP <=> ADP + CTP (R00570, EC 2.7.4.6). Catalysed by nucleoside-diphosphate kinase: ndk.

Adenine ribonucleotide biosynthesis, IMP => ADP,ATP (module M00049, complete in this genome)
1. IMP => N6-(1,2-Dicarboxyethyl)-AMP. GTP + IMP + L-Aspartate <=> GDP + Orthophosphate + N6-(1,2-Dicarboxyethyl)-AMP (R01135, EC 6.3.4.4). Catalysed by adenylosuccinate synthase: AANUM_2262.
2. N6-(1,2-Dicarboxyethyl)-AMP => AMP. N6-(1,2-Dicarboxyethyl)-AMP <=> Fumarate + AMP (R01083, EC 4.3.2.2). Catalysed by adenylosuccinate lyase: AANUM_0851.
3. AMP <=> ADP. ATP + AMP <=> 2 ADP (R00127, EC 2.7.4.3). Catalysed by adenylate kinase: adk (AANUM_1409).
4. ADP <=> ATP. ATP + NDP <=> ADP + Nucleoside triphosphate (R00331, EC 2.7.4.6). Catalysed by nucleoside-diphosphate kinase: ndk.

Adenine ribonucleotide degradation, AMP => Urate (module M00958, partly present)
1. AMP => IMP. Reaction R00181. No gene is listed for this step.
2. IMP => Inosine. IMP + H2O <=> Inosine + Orthophosphate (R01126, EC 3.1.3.5, 3.1.3.-). Catalysed by 5'/3'-nucleotidase: AANUM_0921; 5'-nucleotidase / UDP-sugar diphosphatase: AANUM_0251; GMP/IMP 5'-nucleotidase: AANUM_0548.
3. From the substrate of step 1: AMP => Adenosine. AMP + H2O <=> Adenosine + Orthophosphate (R00183, EC 3.1.3.5). Catalysed by 5'/3'-nucleotidase: AANUM_0921; 5'-nucleotidase / UDP-sugar diphosphatase: AANUM_0251.
4. Adenosine => Inosine. Adenosine + H2O <=> Inosine + Ammonia (R01560, EC 3.5.4.4). Catalysed by purine-nucleoside/S-methyl-5'-thioadenosine phosphorylase / adenosine deaminase: AANUM_0568.
5. Inosine <=> Hypoxanthine. Inosine + Orthophosphate <=> Hypoxanthine + alpha-D-Ribose 1-phosphate (R01863, EC 2.4.2.1). Catalysed by purine-nucleoside phosphorylase: AANUM_0187; purine-nucleoside/S-methyl-5'-thioadenosine phosphorylase / adenosine deaminase: AANUM_0568.
6. Hypoxanthine => Xanthine. Reaction R01768 or R01769. No gene is listed for this step.
7. Xanthine => Urate. Reaction R02103 or R02107. No gene is listed for this step.

Guanine ribonucleotide degradation, GMP => Urate (module M00959, partly present)
1. GMP => Guanosine. GMP + H2O <=> Guanosine + Orthophosphate (R01227, EC 3.1.3.5, 3.1.3.-). Catalysed by 5'/3'-nucleotidase: AANUM_0921; 5'-nucleotidase / UDP-sugar diphosphatase: AANUM_0251; GMP/IMP 5'-nucleotidase: AANUM_0548.
2. Guanosine <=> Guanine. Guanosine + Orthophosphate <=> Guanine + alpha-D-Ribose 1-phosphate (R02147, EC 2.4.2.1). Catalysed by purine-nucleoside phosphorylase: AANUM_0187; purine-nucleoside/S-methyl-5'-thioadenosine phosphorylase / adenosine deaminase: AANUM_0568.
3. Guanine => Xanthine. Reaction R01676. No gene is listed for this step.
4. Xanthine => Urate. Reaction R02103 or R02107. No gene is listed for this step.

Further reactions
Adenine <=> AMP. AMP + Diphosphate <=> Adenine + 5-Phospho-alpha-D-ribose 1-diphosphate (R00190, EC 2.4.2.7). Catalysed by adenine phosphoribosyltransferase: apt (AANUM_1835).
Hypoxanthine => IMP. IMP + Diphosphate <=> Hypoxanthine + 5-Phospho-alpha-D-ribose 1-diphosphate (R01132, EC 2.4.2.8). Catalysed by hypoxanthine phosphoribosyltransferase: AANUM_0426.
dGTP => Deoxyguanosine. dGTP + H2O <=> Deoxyguanosine + Triphosphate (R01856, EC 3.1.5.1). Catalysed by dGTPase: AANUM_1776.
dGMP => Deoxyguanosine. dGMP + H2O <=> Deoxyguanosine + Orthophosphate (R01968, EC 3.1.3.5, 3.1.3.89). Catalysed by 5'/3'-nucleotidase: AANUM_0921; 5'-nucleotidase: AANUM_1872; 5'-deoxynucleotidase: AANUM_1967; 5'-nucleotidase / UDP-sugar diphosphatase: AANUM_0251.
Deoxyguanosine <=> Guanine. Deoxyguanosine + Orthophosphate <=> Guanine + 2-Deoxy-D-ribose 1-phosphate (R01969, EC 2.4.2.1). Catalysed by purine-nucleoside phosphorylase: AANUM_0187.
Guanine => GMP. GMP + Diphosphate <=> Guanine + 5-Phospho-alpha-D-ribose 1-diphosphate (R01229, EC 2.4.2.22, 2.4.2.8). Catalysed by hypoxanthine phosphoribosyltransferase: AANUM_0426; xanthine phosphoribosyltransferase: gptA (AANUM_0677).
dGMP <=> dGDP. ATP + dGMP <=> ADP + dGDP (R02090, EC 2.7.4.8). Catalysed by guanylate kinase: gmk.
Uracil => UMP. UMP + Diphosphate <=> Uracil + 5-Phospho-alpha-D-ribose 1-diphosphate (R00966, EC 2.4.2.9). Catalysed by uracil phosphoribosyltransferase: AANUM_0074; pyrimidine operon attenuation protein / uracil phosphoribosyltransferase: AANUM_0848.
UMP => Uridine. UMP + H2O <=> Uridine + Orthophosphate (R00963, EC 3.1.3.5). Catalysed by 5'/3'-nucleotidase: AANUM_0921; 5'-nucleotidase / UDP-sugar diphosphatase: AANUM_0251.
Uridine => UMP. ATP + Uridine <=> ADP + UMP (R00964, EC 2.7.1.48). Catalysed by uridine kinase: AANUM_2269.
Uridine => UMP. GTP + Uridine <=> GDP + UMP (R00968, EC 2.7.1.48). Catalysed by uridine kinase: AANUM_2269.
Uridine <=> Uracil. Uridine + Orthophosphate <=> Uracil + alpha-D-Ribose 1-phosphate (R01876, EC 2.4.2.3). Catalysed by uridine phosphorylase: AANUM_0152.
CMP => Cytidine. CMP + H2O <=> Cytidine + Orthophosphate (R00511, EC 3.1.3.5). Catalysed by 5'/3'-nucleotidase: AANUM_0921; 5'-nucleotidase / UDP-sugar diphosphatase: AANUM_0251.
Cytidine => CMP. ATP + Cytidine <=> ADP + CMP (R00513, EC 2.7.1.48). Catalysed by uridine kinase: AANUM_2269.
CMP <=> CDP. ATP + CMP <=> ADP + CDP (R00512, EC 2.7.4.25). Catalysed by CMP/dCMP kinase: cmk (AANUM_1855).
Cytidine => CMP. GTP + Cytidine <=> GDP + CMP (R00517, EC 2.7.1.48). Catalysed by uridine kinase: AANUM_2269.
Cytidine => Uridine. Cytidine + H2O <=> Uridine + Ammonia (R01878, EC 3.5.4.5). Catalysed by cytidine deaminase: AANUM_2184.
dUMP => dUDP. ATP + dUMP <=> ADP + dUDP (R02098, EC 2.7.4.9). Catalysed by dTMP kinase: tmk.
dUMP => Deoxyuridine. dUMP + H2O <=> Deoxyuridine + Orthophosphate (R02102, EC 3.1.3.5, 3.1.3.89). Catalysed by 5'/3'-nucleotidase: AANUM_0921; 5'-nucleotidase: AANUM_1872; 5'-deoxynucleotidase: AANUM_1967; 5'-nucleotidase / UDP-sugar diphosphatase: AANUM_0251.
Deoxyuridine => dUMP. ATP + Deoxyuridine <=> ADP + dUMP (R02099, EC 2.7.1.21). Catalysed by thymidine kinase: tdk (AANUM_0117).
dCMP => Deoxycytidine. dCMP + H2O <=> Deoxycytidine + Orthophosphate (R01664, EC 3.1.3.5, 3.1.3.89). Catalysed by 5'/3'-nucleotidase: AANUM_0921; 5'-nucleotidase: AANUM_1872; 5'-deoxynucleotidase: AANUM_1967; 5'-nucleotidase / UDP-sugar diphosphatase: AANUM_0251.
dCMP <=> dCDP. ATP + dCMP <=> ADP + dCDP (R01665, EC 2.7.4.25). Catalysed by CMP/dCMP kinase: cmk.
Deoxycytidine => Deoxyuridine. Deoxycytidine + H2O <=> Deoxyuridine + Ammonia (R02485, EC 3.5.4.5). Catalysed by cytidine deaminase: AANUM_2184.
dCTP => dUTP. dCTP + H2O <=> dUTP + Ammonia (R02325, EC 3.5.4.13). Catalysed by dCTP deaminase: AANUM_2268.
dTMP => Thymidine. dTMP + H2O <=> Thymidine + Orthophosphate (R01569, EC 3.1.3.5, 3.1.3.89). Catalysed by 5'/3'-nucleotidase: AANUM_0921; 5'-nucleotidase: AANUM_1872; 5'-deoxynucleotidase: AANUM_1967; 5'-nucleotidase / UDP-sugar diphosphatase: AANUM_0251.
Thymidine => dTMP. ATP + Thymidine <=> ADP + dTMP (R01567, EC 2.7.1.21). Catalysed by thymidine kinase: tdk.
dTTP => dTMP. dTTP + H2O <=> dTMP + Diphosphate (R11323, EC 3.6.1.9). Catalysed by nucleoside triphosphate diphosphatase: AANUM_0745.
Adenosine <=> Adenine. Adenosine + Orthophosphate <=> Adenine + alpha-D-Ribose 1-phosphate (R01561, EC 2.4.2.1). Catalysed by purine-nucleoside phosphorylase: AANUM_0187; purine-nucleoside/S-methyl-5'-thioadenosine phosphorylase / adenosine deaminase: AANUM_0568.
Xanthine => Xanthosine 5'-phosphate. Xanthosine 5'-phosphate + Diphosphate <=> Xanthine + 5-Phospho-alpha-D-ribose 1-diphosphate (R02142, EC 2.4.2.22, 2.4.2.8). Catalysed by hypoxanthine phosphoribosyltransferase: AANUM_0426; xanthine phosphoribosyltransferase: gptA.
Xanthosine 5'-phosphate => Xanthosine. Xanthosine 5'-phosphate + H2O <=> Xanthosine + Orthophosphate (R02719, EC 3.1.3.5). Catalysed by 5'/3'-nucleotidase: AANUM_0921; 5'-nucleotidase / UDP-sugar diphosphatase: AANUM_0251.
Xanthosine <=> Xanthine. Xanthosine + Orthophosphate <=> Xanthine + alpha-D-Ribose 1-phosphate (R02297, EC 2.4.2.1). Catalysed by purine-nucleoside phosphorylase: AANUM_0187.
ATP => AMP. ATP + H2O <=> AMP + Diphosphate (R00087, EC 3.6.1.9). Catalysed by nucleoside triphosphate diphosphatase: AANUM_0745.
ATP => dATP. ATP + Formate <=> dATP + CO2 + H2O (R11634, EC 1.1.98.6). Catalysed by ribonucleoside-triphosphate reductase (formate): AANUM_1109.
GTP => GMP. GTP + H2O <=> GMP + Diphosphate (R00426, EC 3.6.1.9). Catalysed by nucleoside triphosphate diphosphatase: AANUM_0745.
GTP => dGTP. GTP + Formate <=> dGTP + CO2 + H2O (R11633, EC 1.1.98.6). Catalysed by ribonucleoside-triphosphate reductase (formate): AANUM_1109.
UTP => UMP. UTP + H2O <=> UMP + Diphosphate (R00662, EC 3.6.1.9). Catalysed by nucleoside triphosphate diphosphatase: AANUM_0745.
UTP => dUTP. UTP + Formate <=> dUTP + CO2 + H2O (R11635, EC 1.1.98.6). Catalysed by ribonucleoside-triphosphate reductase (formate): AANUM_1109.
CTP => CMP. CTP + H2O <=> CMP + Diphosphate (R00515, EC 3.6.1.9). Catalysed by nucleoside triphosphate diphosphatase: AANUM_0745.
CTP => dCTP. CTP + Formate <=> dCTP + CO2 + H2O (R11636, EC 1.1.98.6). Catalysed by ribonucleoside-triphosphate reductase (formate): AANUM_1109.
XTP => Xanthosine 5'-phosphate. XTP + H2O <=> Xanthosine 5'-phosphate + Diphosphate (R02720, EC 3.6.1.66). Catalysed by XTP/dITP diphosphohydrolase: AANUM_0098.
dIDP <=> dITP. ATP + dIDP <=> ADP + dITP (R03530, EC 2.7.4.6). Catalysed by nucleoside-diphosphate kinase: ndk.
dITP => 2'-Deoxyinosine 5'-phosphate. dITP + H2O <=> 2'-Deoxyinosine 5'-phosphate + Diphosphate (R03531, EC 3.6.1.66). Catalysed by XTP/dITP diphosphohydrolase: AANUM_0098.
2'-Deoxyinosine 5'-phosphate => Deoxyinosine. 2'-Deoxyinosine 5'-phosphate + H2O <=> Deoxyinosine + Orthophosphate (R12958, EC 3.1.3.5, 3.1.3.89). Catalysed by 5'/3'-nucleotidase: AANUM_0921; 5'-nucleotidase: AANUM_1872; 5'-deoxynucleotidase: AANUM_1967; 5'-nucleotidase / UDP-sugar diphosphatase: AANUM_0251.
Deoxyinosine <=> Hypoxanthine. Deoxyinosine + Orthophosphate <=> Hypoxanthine + 2-Deoxy-D-ribose 1-phosphate (R02748, EC 2.4.2.1). Catalysed by purine-nucleoside phosphorylase: AANUM_0187.
IDP <=> ITP. ATP + IDP <=> ADP + ITP (R00722, EC 2.7.4.6). Catalysed by nucleoside-diphosphate kinase: ndk.
dAMP <=> dADP. ATP + dAMP <=> ADP + dADP (R01547, EC 2.7.4.3). Catalysed by adenylate kinase: adk.
dAMP => Deoxyadenosine. dAMP + H2O <=> Deoxyadenosine + Orthophosphate (R02088, EC 3.1.3.5, 3.1.3.89). Catalysed by 5'/3'-nucleotidase: AANUM_0921; 5'-nucleotidase: AANUM_1872; 5'-deoxynucleotidase: AANUM_1967; 5'-nucleotidase / UDP-sugar diphosphatase: AANUM_0251.
Deoxyadenosine <=> Adenine. Deoxyadenosine + Orthophosphate <=> Adenine + 2-Deoxy-D-ribose 1-phosphate (R02557, EC 2.4.2.1). Catalysed by purine-nucleoside phosphorylase: AANUM_0187.

Modules complete in this genome
Adenine ribonucleotide biosynthesis, IMP => ADP,ATP (M00049)
Guanine ribonucleotide biosynthesis, IMP => GDP,GTP (M00050)
Pyrimidine ribonucleotide biosynthesis, UMP => UDP/UTP,CDP/CTP (M00052)
Deoxyribonucleotide biosynthesis, ADP/GDP/CDP/UDP => dATP/dGTP/dCTP/dUTP (M00053)
Pyrimidine deoxyribonucleotide biosynthesis, UDP => dTTP (M00938)
